cleanWorkspace (franciscozorrilla/Chalmers-iGEM2018): Glycosylphosphatidylinositol (GPI)-anchor biosynthesis
Organism: an organism or community that the file does not name
7 reactions and 10 genes.

1. GPI-anchor assembly, step 2 (r_0518), EC 3.5.1.89
   6-(N-acetyl-alpha-D-glucosaminyl)-1-phosphatidyl-1D-myo-inositol + H2O ⇌ 6-(alpha-D-glucosaminyl)-1-phosphatidyl-1D-myo-inositol + acetate + H+  (system)
   Genes: KQC42027.1
   Note: Included by getModelFromHomology

2. acylation of GPI inositol at 2 position, GPI-anchor assembly, step 3 (r_0137), EC 2.3.-.-
   6-(alpha-D-glucosaminyl)-1-phosphatidyl-1D-myo-inositol + palmitoyl-CoA ⇌ 6-(alpha-D-glucosaminyl)-O-acyl-1-phosphatidyl-1D-myo-inositol + CoA  (system)
   Genes: KQC43052.1
   Note: Included by getModelFromHomology

3. GPI-anchor assembly, step 5 (r_0519), EC 2.4.1.-
   6-(alpha-D-glucosaminyl)-O-acyl-1-phosphatidyl-1D-myo-inositol + dolichyl D-mannosyl phosphate ⇌ 6-O-[alpha-D-mannosyl-(1->4)-alpha-D-glucosaminyl]-O-acyl-1-phosphatidyl-1D-myo-inositol + dolichyl phosphate  (system)
   Genes: KQC45309.1 and KQC42961.1
   Note: Included by getModelFromHomology

4. GPI-anchor assembly, step 6 (r_0520), EC 2.-.-.-
   6-O-[alpha-D-mannosyl-(1->4)-alpha-D-glucosaminyl]-O-acyl-1-phosphatidyl-1D-myo-inositol + phosphatidylethanolamine backbone ⇌ 6-O-{2-O-[(2-aminoethyl)phosphoryl]-alpha-D-mannosyl-(1->4)-alpha-D-glucosaminyl}-O-acyl-1-phosphatidyl-1D-myo-inositol  (system)
   Genes: KQC42775.1
   Note: Included by getModelFromHomology

5. GPI-anchor assembly, step 7 (r_0521), EC 2.4.1.-
   6-O-{2-O-[(2-aminoethyl)phosphoryl]-alpha-D-mannosyl-(1->4)-alpha-D-glucosaminyl}-O-acyl-1-phosphatidyl-1D-myo-inositol + dolichyl D-mannosyl phosphate ⇌ 6-O-{alpha-D-mannosyl-(1->6)-2-O-[(2-aminoethyl)phosphoryl]-alpha-D-mannosyl-(1->4)-alpha-D-glucosaminyl}-O-acyl-1-phosphatidyl-1D-myo-inositol + dolichyl phosphate  (system)
   Genes: KQC45423.1
   Note: Included by getModelFromHomology

6. GPI-anchor assembly, step 8 (r_0522), EC 2.4.1.-
   6-O-{alpha-D-mannosyl-(1->6)-2-O-[(2-aminoethyl)phosphoryl]-alpha-D-mannosyl-(1->4)-alpha-D-glucosaminyl}-O-acyl-1-phosphatidyl-1D-myo-inositol + dolichyl D-mannosyl phosphate ⇌ 6-O-{alpha-D-mannosyl-(1->2)-alpha-D-mannosyl-(1->6)-2-O-[(2-aminoethyl)phosphoryl]-alpha-D-mannosyl-(1->4)-alpha-D-glucosaminyl}-O-acyl-1-phosphatidyl-1D-myo-inositol  (system)
   Genes: KQC44001.1
   Note: Included by getModelFromHomology

7. GPI-anchor assembly, step 9 (r_0523), EC 2.-.-.-
   6-O-{alpha-D-mannosyl-(1->2)-alpha-D-mannosyl-(1->6)-2-O-[(2-aminoethyl)phosphoryl]-alpha-D-mannosyl-(1->4)-alpha-D-glucosaminyl}-O-acyl-1-phosphatidyl-1D-myo-inositol + phosphatidylethanolamine backbone ⇌ 6-[6-(2-aminoethylphosphoryl)-alpha-mannosyl-(1->6)-2-(2-aminoethylphosphoryl)-alpha-mannosyl-(1->6)-alpha-2-(2-aminoethylphosphoryl)mannosyl-(1->4)-alpha-glucosaminyl]-O-acyl-1-phosphatidyl-1D-myo-inositol + diglyceride backbone  (system)
   Genes: KQC42102.1 or KQC43026.1 or KQC44692.1
   Note: Included by getModelFromHomology